Pathway: Biosynthesis of nucleotide sugars - Nostocoides sp. HKS02
KEGG pathway teh01250
Organism: Nostocoides sp. HKS02 (Prokaryotes > Bacteria > Actinomycetota > Nostocoides)
The steps and any description are KEGG's general ones. This genome's genes are matched to them by orthology.
Class: Pathway map

[UDP-MurNAc biosynthesis, Fru-6P => UDP-MurNAc (module M00995, complete in this genome)]
(1) D-Fructose 6-phosphate => D-Glucosamine 6-phosphate. L-Glutamine + D-Fructose 6-phosphate <=> L-Glutamate + D-Glucosamine 6-phosphate (R00768, EC 2.6.1.16). Catalysed by glutamine---fructose-6-phosphate transaminase (isomerizing): glmS (GKE56_16285).
(2) D-Glucosamine 6-phosphate => alpha-D-Glucosamine 1-phosphate. alpha-D-Glucosamine 1-phosphate <=> D-Glucosamine 6-phosphate (R02060, EC 5.4.2.10). Catalysed by phosphoglucosamine mutase: GKE56_10190.
(3) alpha-D-Glucosamine 1-phosphate => N-Acetyl-alpha-D-glucosamine 1-phosphate. Acetyl-CoA + alpha-D-Glucosamine 1-phosphate <=> CoA + N-Acetyl-alpha-D-glucosamine 1-phosphate (R05332, EC 2.3.1.157). Catalysed by bifunctional UDP-N-acetylglucosamine pyrophosphorylase / glucosamine-1-phosphate N-acetyltransferase: glmU (GKE56_15925).
(4) N-Acetyl-alpha-D-glucosamine 1-phosphate => UDP-N-acetyl-alpha-D-glucosamine. UTP + N-Acetyl-alpha-D-glucosamine 1-phosphate <=> Diphosphate + UDP-N-acetyl-alpha-D-glucosamine (R00416, EC 2.7.7.23). Catalysed by bifunctional UDP-N-acetylglucosamine pyrophosphorylase / glucosamine-1-phosphate N-acetyltransferase: glmU.
(5) UDP-N-acetyl-alpha-D-glucosamine => UDP-N-acetyl-3-(1-carboxyvinyl)-D-glucosamine. Phosphoenolpyruvate + UDP-N-acetyl-alpha-D-glucosamine <=> UDP-N-acetyl-3-(1-carboxyvinyl)-D-glucosamine + Orthophosphate (R00660, EC 2.5.1.7). Catalysed by UDP-N-acetylglucosamine 1-carboxyvinyltransferase: murA (GKE56_08195), murA (GKE56_08445).
(6) UDP-N-acetyl-3-(1-carboxyvinyl)-D-glucosamine => UDP-N-acetylmuramate. UDP-N-acetylmuramate + NAD+ <=> UDP-N-acetyl-3-(1-carboxyvinyl)-D-glucosamine + NADH + H+ (R03191, EC 1.3.1.98). Catalysed by UDP-N-acetylmuramate dehydrogenase: GKE56_10535. Alternatively: UDP-N-acetylmuramate + NADP+ <=> UDP-N-acetyl-3-(1-carboxyvinyl)-D-glucosamine + NADPH + H+ (R03192, EC 1.3.1.98). Catalysed by UDP-N-acetylmuramate dehydrogenase: GKE56_10535.

[UDP-Glc biosynthesis, Glc => UDP-Glc (module M00549, complete in this genome)]
(1) alpha-D-Glucose => alpha-D-Glucose 6-phosphate. ATP + alpha-D-Glucose <=> ADP + alpha-D-Glucose 6-phosphate (R01786, EC 2.7.1.2). Catalysed by glucokinase: GKE56_06380, GKE56_06385. Alternatively: Polyphosphate + alpha-D-Glucose <=> Polyphosphate + alpha-D-Glucose 6-phosphate (R02189, EC 2.7.1.63). Catalysed by polyphosphate glucokinase: GKE56_03030.
(2) alpha-D-Glucose 6-phosphate => D-Glucose 1-phosphate. D-Glucose 1-phosphate <=> alpha-D-Glucose 6-phosphate (R00959, EC 5.4.2.2). Catalysed by phosphoglucomutase: GKE56_01395.
(3) D-Glucose 1-phosphate => UDP-glucose. UTP + D-Glucose 1-phosphate <=> Diphosphate + UDP-glucose (R00289, EC 2.7.7.9). Catalysed by UTP--glucose-1-phosphate uridylyltransferase: galU (GKE56_15625).

[dTDP-L-Rha biosynthesis, Glc-1P => dTDP-L-Rha (module M00793, complete in this genome)]
(1) D-Glucose 1-phosphate => dTDP-glucose. dTTP + D-Glucose 1-phosphate <=> Diphosphate + dTDP-glucose (R02328, EC 2.7.7.24). Catalysed by glucose-1-phosphate thymidylyltransferase: rfbA (GKE56_08670).
(2) dTDP-glucose => dTDP-4-oxo-6-deoxy-D-glucose. dTDP-glucose <=> dTDP-4-oxo-6-deoxy-D-glucose + H2O (R06513, EC 4.2.1.46). Catalysed by dTDP-glucose 4,6-dehydratase: rfbB (GKE56_08660).
(3) dTDP-4-oxo-6-deoxy-D-glucose <=> dTDP-4-dehydro-beta-L-rhamnose (R06514, EC 5.1.3.13). Catalysed by dTDP-4-dehydrorhamnose 3,5-epimerase: GKE56_08675.
(4) dTDP-4-dehydro-beta-L-rhamnose => dTDP-L-rhamnose. dTDP-L-rhamnose + NADP+ <=> dTDP-4-dehydro-beta-L-rhamnose + NADPH + H+ (R02777, EC 1.1.1.133). Catalysed by dTDP-4-dehydrorhamnose reductase: rfbD (GKE56_08655).

[GDP-Man biosynthesis, Fru-6P => GDP-Man (module M01000, complete in this genome)]
(1) D-Fructose 6-phosphate <=> D-Mannose 6-phosphate. D-Mannose 6-phosphate <=> D-Fructose 6-phosphate (R00772, EC 5.3.1.8). Catalysed by mannose-6-phosphate isomerase: GKE56_14760.
(2) D-Mannose 6-phosphate <=> D-Mannose 1-phosphate (R01818, EC 5.4.2.8). Catalysed by phosphomannomutase: GKE56_00440, GKE56_00845.
(3) D-Mannose 1-phosphate => GDP-mannose. GTP + D-Mannose 1-phosphate <=> Diphosphate + GDP-mannose (R00885, EC 2.7.7.13). Catalysed by mannose-1-phosphate guanylyltransferase: GKE56_00295.

[UDP-Galf biosynthesis, UDP-Glc => UDP-Galf (module M01004, complete in this genome)]
(1) UDP-glucose <=> UDP-alpha-D-galactose (R00291, EC 5.1.3.2). Catalysed by UDP-glucose 4-epimerase: GKE56_08755, GKE56_11090, galE (GKE56_12575).
(2) UDP-alpha-D-galactose <=> UDP-alpha-D-galactofuranose (R00505, EC 5.4.99.9). Catalysed by UDP-galactopyranose mutase: glf (GKE56_00705).

[CMP-Leg5Ac7Ac biosynthesis, UDP-BacNAc4NAc => CMP-Leg5Ac7Ac (module M01011, partly present)]
(1) UDP-N,N'-diacetylbacillosamine => 2,4-Diacetamido-2,4,6-trideoxy-D-mannopyranose. Reaction R10187. No gene is listed for this step.
(2) 2,4-Diacetamido-2,4,6-trideoxy-D-mannopyranose => N,N'-Diacetyllegionaminate. 2,4-Diacetamido-2,4,6-trideoxy-D-mannopyranose + Phosphoenolpyruvate + H2O <=> N,N'-Diacetyllegionaminate + Orthophosphate (R10304, EC 2.5.1.101). Catalysed by N,N'-diacetyllegionaminate synthase: GKE56_00615.
(3) N,N'-Diacetyllegionaminate => CMP-N,N'-diacetyllegionaminate. CTP + N,N'-Diacetyllegionaminate <=> CMP-N,N'-diacetyllegionaminate + Diphosphate (R10182, EC 2.7.7.82). Catalysed by CMP-N,N'-diacetyllegionaminic acid synthase: GKE56_00605.

[Further reactions]
- UDP-N-acetyl-alpha-D-glucosamine => UDP-N-acetyl-2-amino-2-deoxy-D-glucuronate. UDP-N-acetyl-alpha-D-glucosamine + 2 NAD+ + H2O <=> UDP-N-acetyl-2-amino-2-deoxy-D-glucuronate + 2 NADH + 2 H+ (R00421, EC 1.1.1.136). Catalysed by UDP-N-acetyl-D-glucosamine dehydrogenase: GKE56_08750.
- UDP-glucose => UDP-glucuronate. UDP-glucose + H2O + 2 NAD+ <=> UDP-glucuronate + 2 NADH + 2 H+ (R00286, EC 1.1.1.22). Catalysed by UDPglucose 6-dehydrogenase: GKE56_04030.
- alpha-D-Galactose => alpha-D-Galactose 1-phosphate. ATP + alpha-D-Galactose <=> ADP + alpha-D-Galactose 1-phosphate (R01092, EC 2.7.1.6). Catalysed by galactokinase: galK (GKE56_00235).
- UDP-N-acetyl-alpha-D-glucosamine <=> UDP-N-acetyl-D-mannosamine (R00420, EC 5.1.3.14). Catalysed by UDP-N-acetylglucosamine 2-epimerase (non-hydrolysing): neuC (GKE56_00620), GKE56_13295.
- D-Glucose 1-phosphate => ADP-glucose. ATP + D-Glucose 1-phosphate <=> Diphosphate + ADP-glucose (R00948, EC 2.7.7.27). Catalysed by glucose-1-phosphate adenylyltransferase: glgC (GKE56_04295).
- GDP-mannose => GDP-D-mannuronate. GDP-mannose + H2O + 2 NAD+ <=> GDP-D-mannuronate + 2 NADH + 2 H+ (R00880, EC 1.1.1.132). Catalysed by GDP-mannose 6-dehydrogenase: GKE56_16015.
- alpha-D-Glucose 6-phosphate <=> D-Fructose 6-phosphate (R13199, EC 5.3.1.9). Catalysed by glucose-6-phosphate isomerase: GKE56_04075.
- UDP-L-arabinose <=> UDP-L-arabinofuranose (R09009, EC 5.4.99.9). Catalysed by UDP-galactopyranose mutase: glf.
- D-Fructose => D-Fructose 6-phosphate. ATP + D-Fructose <=> ADP + D-Fructose 6-phosphate (R00760, EC 2.7.1.4). Catalysed by fructokinase: GKE56_10165.

[Modules complete in this genome]
- UDP-Glc biosynthesis, Glc => UDP-Glc (M00549)
- dTDP-L-Rha biosynthesis, Glc-1P => dTDP-L-Rha (M00793)
- UDP-GlcNAc biosynthesis, prokaryotes, Fru-6P => UDP-GlcNAc (M00909)
- UDP-MurNAc biosynthesis, Fru-6P => UDP-MurNAc (M00995)
- UDP-Galf biosynthesis, UDP-Glc => UDP-Galf (M01004)
- GDP-Man biosynthesis, Fru-6P => GDP-Man (M01000)
